Nitrogen cycle - Sphaerotilus microaerophilus
KEGG pathway smio01310
Organism: Sphaerotilus microaerophilus (Prokaryotes > Bacteria > Betaproteobacteria > Sphaerotilus)
Projected from a reference pathway through KEGG orthologs, so not all of it need apply to this organism.
Class: Pathway map

This map is essentially the same as map00910 Nitrogen metabolism, but an emphasis here is how chemical compounds are transformed as a biogeochemical cycle and how different microorganisms are involved in specific transformation processes represented by KEGG module M numbers. They include: nitrogen fixation of converting atmospheric nitrogen to ammonia by diazotrophs, such as Rhizobium and Klebsiella, nitrification or oxidation of ammonia to nitrite and nitrate by denitrifying bacteria, such as Nitrosospira, denitrification or reduction of nitrate ultimately to molecular nitrogen by denitrifying bacteria, such as Pseudomonas, dissimilatory nitrate reduction from nitrate to ammonia by many bacteria including Enterobacteria, and annamox or anaerobic ammonium oxidation for conversion of nitrite and ammonium ion directly to molecular nitrogen by certain Planctomycetota. In the nitrogen cycle, eukaryotes are involved only in the energy-consuming assimilatory nitrate reduction. More details of organism groups responsible for each transformation step can be viewed from Taxonomy mapping.

Denitrification, nitrate => nitrogen (module M00529, complete in this genome):
(1) Nitrate => Nitrite. Nitrite + Acceptor + H2O <=> Nitrate + Reduced acceptor (R00798, EC 1.7.99.-). Catalysed by nitrate reductase / nitrite oxidoreductase, alpha subunit: narG (CATMQ487_46090); nitrate reductase / nitrite oxidoreductase, beta subunit: narH (CATMQ487_46080); assimilatory nitrate reductase catalytic subunit: CATMQ487_18620; nitrate reductase gamma subunit: narI (CATMQ487_46060); nitrate reductase (cytochrome): napA_1 (CATMQ487_46370), napA_2 (CATMQ487_46910); nitrate reductase (cytochrome), electron transfer subunit: napB_1 (CATMQ487_46400), napB_2 (CATMQ487_46880).
  Alternative to step 1: Nitrate => Nitrite. 2 Ferrocytochrome + Nitrate <=> 2 Ferricytochrome + Nitrite + H2O (R03071, EC 1.9.6.1). Catalysed by nitrate reductase (cytochrome): napA_1, napA_2.
(2) Nitrite => Nitric oxide. Nitric oxide + H2O + Ferricytochrome c <=> Nitrite + Ferrocytochrome c + H+ (R00783, EC 1.7.2.1). Catalysed by nitrite reductase (NO-forming) / hydroxylamine reductase: nirS (CATMQ487_46440). Alternatively: Nitric oxide + H2O + Oxidized azurin <=> Nitrite + Reduced azurin + H+ (R00785, EC 1.7.2.1). Catalysed by nitrite reductase (NO-forming) / hydroxylamine reductase: nirS.
(3) Nitric oxide => Nitrous oxide. 2 Nitric oxide + 2 Ferrocytochrome c + 2 H+ <=> Nitrous oxide + 2 Ferricytochrome c + H2O (R00294, EC 1.7.2.5). Catalysed by nitric oxide reductase subunit C: norC (CATMQ487_45890); nitric oxide reductase subunit B: norB (CATMQ487_45900).
(4) Nitrous oxide => Nitrogen. Nitrogen + 2 Ferricytochrome c + H2O <=> Nitrous oxide + 2 Ferrocytochrome c + 2 H+ (R02804, EC 1.7.2.4). Catalysed by nitrous-oxide reductase: CATMQ487_46810.

Dissimilatory nitrate reduction, nitrate => ammonia (module M00530, partly present):
(1) Nitrate => Nitrite. Reaction R00798 (narG, narH, CATMQ487_18620, narI, napA_1, napA_2, napB_1, napB_2), as in step 1 of module M00529. Alternatively: Nitrate + Hydroquinone <=> Nitrite + Quinone + H2O (R09497, EC 1.7.5.1). Catalysed by nitrate reductase / nitrite oxidoreductase, alpha subunit: narG; nitrate reductase / nitrite oxidoreductase, beta subunit: narH; nitrate reductase gamma subunit: narI. Alternatively: Reaction R03071 (napA_1, napA_2), as in the alternative to step 1 of module M00529.
(2) Nitrite => Ammonia. Ammonia + 3 NAD+ + 2 H2O <=> Nitrite + 3 NADH + 3 H+ (R00787, EC 1.7.1.4). Catalysed by nitrite reductase [NAD(P)H] small subunit: CATMQ487_18630; nitrite reductase [NAD(P)H] large subunit: CATMQ487_18640.

Modules complete in this genome:
  Denitrification, nitrate => nitrogen (M00529)
  Assimilatory nitrate reduction, nitrate => ammonia (M00531)
